Path2Models BMID000000142756: Cysteine and methionine metabolism
Organism: Streptococcus suis D9
25 reactions and 14 genes.
The model assigns no subsystems; reactions are grouped by the KEGG pathway of their KEGG reaction, so a group may be only a fragment of its pathway. Arrows are two-way because the pipeline did not curate directions.

- ATP + L-aspartate(1-) ⇌ 4-phosphonato-L-aspartic acid(2-) + ADP in the intracellular. ATP:L-aspartate 4-phosphotransferase (EC 2.7.2.4), encoded by SSUD9_1817. KEGG R00480.
- H(+) + 4-phosphonato-L-aspartic acid(2-) + NADPH ⇌ L-aspartate 4-semialdehyde + NADP(+) + phosphate in the intracellular. L-Aspartate-4-semialdehyde:NADP+ oxidoreductase (phosphorylating) (EC 1.2.1.11), encoded by SSUD9_0885. KEGG R02291.
- H(+) + NADH(2-) + L-aspartate 4-semialdehyde ⇌ L-homoserine zwitterion + NAD(+) in the intracellular. L-Homoserine:NAD+ oxidoreductase (EC 1.1.1.3), encoded by SSUD9_0950. KEGG R01773.
- H(+) + L-aspartate 4-semialdehyde + NADPH ⇌ L-homoserine zwitterion + NADP(+) in the intracellular. L-homoserine:NADP+ oxidoreductase (EC 1.1.1.3), encoded by SSUD9_0950. KEGG R01775.
- CoA + O-succinyl-L-homoserinate(1-) ⇌ L-homoserine zwitterion + succinyl-CoA(5-) in the intracellular. Succinyl-CoA:L-homoserine O-succinyltransferase (EC 2.3.1.46), encoded by SSUD9_0686. KEGG R01777.
- H(+) + NADH(2-) + 3-mercaptopyruvate ⇌ NAD(+) + 3-Mercaptolactate in the intracellular. 3-Mercaptolactate:NAD+ oxidoreductase (EC 1.1.1.27), encoded by SSUD9_1250. KEGG R03104.
- H2O + L-cystathionine dizwitterion ⇌ homocysteine zwitterion + NH4(+) + pyruvate in the intracellular. L-cystathionine L-homocysteine-lyase (deaminating; pyruvate-forming) (EC 4.4.1.8), encoded by SSUD9_1553. KEGG R01286.
- homocysteine zwitterion + 5-methyltetrahydropteroyltri-L-glutamate(4-) ⇌ tetrahydropteroyltri-L-glutamate(4-) + L-methionine zwitterion in the intracellular. 5-Methyltetrahydropteroyltri-L-glutamate:L-homocysteine S-methyltransferase (EC 2.1.1.14), encoded by SSUD9_1781. KEGG R04405.
- H2O + ATP + L-methionine zwitterion ⇌ diphosphate(3-) + S-adenosyl-L-methionine + phosphate in the intracellular. ATP:L-methionine S-adenosyltransferase (EC 2.5.1.6), encoded by SSUD9_1629. KEGG R00177.
- H(+) + a DNA 5-methylcytosine + S-adenosyl-L-homocysteine ⇌ DNA-Cytosines + S-adenosyl-L-methionine in the intracellular. S-Adenosyl-L-methionine:DNA (cytosine-5-)-methyltransferase (EC 2.1.1.37), encoded by SSUD9_1083. KEGG R04858.
- H(+) + S-adenosyl-L-homocysteine + L-methionine zwitterion ⇌ homocysteine zwitterion + S-adenosyl-L-methionine in the intracellular. S-Adenosyl-L-methionine:L-homocysteine S-methyltransferase (EC 2.1.1.-, 2.1.1.10), encoded by SSUD9_1781. KEGG R00650.
- homocysteine zwitterion + (S)-4,5-dihydroxypentane-2,3-dione ⇌ S-(5-deoxy-D-ribos-5-yl)-L-homocysteine zwitterion in the intracellular. S-(5-deoxy-D-ribos-5-yl)-L-homocysteine homocysteine-lyase [(4S)-4,5-dihydroxypentan-2,3-dione-forming] (EC 4.4.1.21), encoded by SSUD9_0438. KEGG R01291.
- O-succinyl-L-homoserinate(1-) + hydrogen sulfide ⇌ homocysteine zwitterion + succinate(2-) in the intracellular. O4-succinyl-L-homoserine:hydrogen sulfide S-(3-amino-3-carboxypropyl)transferase (EC 2.5.1.-, 2.5.1.48, 4.2.99.9), encoded by SSUD9_1554. KEGG R01288.
- H(+) + thioredoxin + trioxidosulfanidosulfate(1-) + O-acetyl-L-homoserine zwitterion ⇌ homocysteine zwitterion + thioredoxin disulfide + acetate + HSO(3)(-) in the intracellular. O-acetyl-L-homoserine acetate-lyase (L-homocysteine forming) (EC 2.5.1.49), encoded by SSUD9_1554. KEGG R02026.
- acetate + L-cysteine zwitterion ⇌ O-acetyl-L-serine zwitterion + hydrogen sulfide in the intracellular. O3-acetyl-L-serine:hydrogen-sulfide 2-amino-2-carboxyethyltransferase (EC 2.5.1.47, 2.5.1.49, 2.5.1.65, 4.2.99.8), encoded by SSUD9_0454. KEGG R00897.
- CoA + O-acetyl-L-serine zwitterion ⇌ acetyl-CoA(4-) + L-serine in the intracellular. acetyl-CoA:L-serine O-acetyltransferase (EC 2.3.1.30), encoded by SSUD9_1948. KEGG R00586.
- 2-aminoacrylic acid + H2O ⇌ L-serine in the intracellular. L-Serine hydro-lyase (EC 4.3.1.17), encoded by SSUD9_2164. KEGG R00590.
- H2O + L-cysteine zwitterion ⇌ H(+) + NH4(+) + pyruvate + hydrogen sulfide in the intracellular. L-Cysteine hydrogen-sulfide-lyase (deaminating; pyruvate-forming) (EC 4.1.99.1, 4.4.1.1, 4.4.1.8), encoded by SSUD9_1553. KEGG R00782.
- O-acetyl-L-homoserine zwitterion + hydrogen sulfide ⇌ homocysteine zwitterion + acetate in the intracellular. O-acetyl-L-homoserine:hydrogen sulfide S-(3-amino-3-carboxypropyl)transferase (EC 2.5.1.49, 4.2.99.10, 4.2.99.8), encoded by SSUD9_1554. KEGG R01287.
- H(+) + acetate + L-cystathionine dizwitterion ⇌ L-cysteine zwitterion + O-acetyl-L-homoserine zwitterion in the intracellular. O-Acetyl-L-homoserine succinate-lyase (adding cysteine) (EC 2.5.1.48, 2.5.1.49, 4.2.99.9), encoded by SSUD9_1554. KEGG R03217.
- H(+) + succinate(2-) + L-cystathionine dizwitterion ⇌ L-cysteine zwitterion + O-succinyl-L-homoserinate(1-) in the intracellular. O-Succinyl-L-homoserine succinate-lyase (adding cysteine) (EC 2.5.1.48, 4.2.99.9), encoded by SSUD9_1554. KEGG R03260.
- H(+) + H2O + O-succinyl-L-homoserinate(1-) ⇌ 2 H(+) + NH4(+) + 2-oxobutanoate + succinate(2-) in the intracellular. O-Succinyl-L-homoserine succinate-lyase (deaminating; 2-oxobutanoate-forming) (EC 2.5.1.48, 4.2.99.9), encoded by SSUD9_1554. KEGG R00999.
- H2O + L-cystine zwitterion ⇌ NH4(+) + pyruvate + 3-disulfanyl-L-alanine zwitterion in the intracellular. L-Cystine L-Cysteine-lyase (deaminating) (EC 4.4.1.1, 4.4.1.8), encoded by SSUD9_1553. KEGG R02408.
- L-methionine zwitterion + (6S)-5,6,7,8-tetrahydrofolate ⇌ homocysteine zwitterion + 5-methyltetrahydrofolate(2-) in the intracellular. 5-Methyltetrahydrofolate:L-homocysteine S-methyltransferase (EC 2.1.1.13, 2.1.1.14), encoded by SSUD9_1781. KEGG R00946.
- homocysteine zwitterion + betaine ⇌ N,N-dimethylglycine zwitterion + L-methionine zwitterion in the intracellular. Trimethylaminoacetate:L-homosysteine S-methyltransferase (EC 2.1.1.5), encoded by SSUD9_1781. KEGG R02821.